Exchange and demand reactions in an organism or community that the file does not name
Subsystem of scfa_id (SysBioChalmers/nomenclature-toolbox), a genome-scale metabolic model of an organism or community that the file does not name. It holds 96 reactions.

Boundary reactions, cytosol, both ways: 4-5-dihydroxy-2-3-pentanedione; glycogen(n-1); Biomass.
Boundary reactions, extracellular space, both ways: met-L-ala-L; L-Valine; Ala-Leu; Mg; Gly-Cys; L-methionine R-oxide; CELB; Phosphate; H+; BET; Gly-Tyr; Spermidine; Dulcose; D-Serine; Glycerol-3-phosphate; L-Lysine; LACT; K+; Cys-Gly; ala-L-glu-L; L-Methionine; XAN; D-Glucose; gly-asp-L; D-Fructose; Salicin; Glycine; Ala-His; Gly-Leu; ala-L-asp-L; Maltohexaose; D-Mannitol; Glycerol; Sorbitol; Ala-Gln; L-Isoleucine; NH3; L-Arabinose; L-Leucine; HYXN; ARSENOBETAINE; L-Serine; Fe2+; Cl-; BIOT; gly-glu-L; Mn2+; GLUM; Zn2+; Gly-Gln; gly-asn-L; Cd2+; Amylotriose; L-Methionine S-oxide; Hg2+; Sulfate; L-alanylglycine; N-Acetyl-D-glucosamine; Gly-Met; Cu2+; Pb; TRHL; D-Mannose; Sucrose; D-Alanine; Maltose; Gly-Phe; Thiamin; Urea; Putrescine; ala-L-Thr-L; D-Methionine; gly-pro-L; Ursin; Riboflavin; fe3; H2O; CO2; O2; L-Arginine; L-Phenylalanine; L-Histidine; L-Tyrosine; H2O2; Ca2+; Co2+; ocdca; H2CO3; L-Tryptophan; Na+; L-Alanine; L-Proline; L-Cysteine.